Terpenoid backbone biosynthesis in Lactiplantibacillus plantarum ZJ316
Subsystem of 1284663.3 (emmamglass/PATHGENN), a genome-scale metabolic model of Lactiplantibacillus plantarum ZJ316. It holds 13 reactions and 13 genes.
The model file names no subsystems; reactions are grouped by the subsystem or pathway that their identifiers have in BiGG, VMH, KEGG or MetaCyc, so a group may be only a fragment of its pathway.
The model names genes by KEGG entries, such as lpt:zj316_0626. These are probably homologs, not this organism's own genes.

reaction | equation | compartment | EC | gene rule | PMID
Cdp-Me Kinase | ATP + 4--cytidine5-diphospho-2-C-methyl-D-erythritol <=> ADP + 2-phospho-4--cytidine5-diphospho-2-C-methyl-D-erythritol + H+ | cytosol | 2.7.1.148 | lpt:zj316_0626 | -
(E)-4-hydroxy-3-methylbut-2-en-1-yl-diphosphate:oxidized ferredoxin | 2-C-methyl-D-erythritol2-4-cyclodiphosphate + 2 Reducedferredoxin + 2 H+ <=> 1-Hydroxy-2-methyl-2-butenyl 4-diphosphate + 2 Oxidizedferredoxin + H2O | cytosol | 1.17.7.1 | azz:DEW08_08080 | -
(E)-4-hydroxy-3-methylbut-2-en-1-yl diphosphate reductase | NADH + H+ + 1-Hydroxy-2-methyl-2-butenyl 4-diphosphate => H2O + NAD + DMAPP | cytosol | 1.17.1.2 | sth:STH1670 | -
Isopentenylpyrophosphate Isomerase | Isopentenyldiphosphate <=> DMAPP | cytosol | 5.3.3.2 | lpl:lp_1732 | -
(2E,6E)-farnesyl diphosphate synthetase | Isopentenyldiphosphate + DMAPP => PPi + H+ + Geranyldiphosphate | cytosol | 2.5.1.1 | lpl:lp_1602 | -
(2E,6E)-farnesyl diphosphate synthase | Geranyldiphosphate + Isopentenyldiphosphate => PPi + H+ + Farnesyldiphosphate | cytosol | 2.5.1.10 | lpl:lp_1602 | -
Heppp Synthase | 4 Isopentenyldiphosphate + Farnesyldiphosphate => all-trans-Heptaprenyl diphosphate + 4 PPi + 4 H+ | cytosol | 2.5.1.30 | lpl:lp_1134 or lpl:lp_1067 or sth:STH903 or lpl:lp_1066 | -
Trans,Trans-Farnesyl-Diphosphate:Isopentenyl-Diphosphate Farnesyltranstransferase | Isopentenyldiphosphate + Farnesyldiphosphate => PPi + H+ + Geranylgeranyl diphosphate | cytosol | 2.5.1.29 | lpl:lp_1602 | -
(E)-4-hydroxy-3-methylbut-2-en-1-yl diphosphate reductase | NADPH + H+ + 1-Hydroxy-2-methyl-2-butenyl 4-diphosphate => H2O + NADP + Isopentenyldiphosphate | cytosol | 1.17.1.2 | sth:STH1670 | -
Di-Trans,Poly-Cis-Decaprenyl-Diphosphate:Isopentenyl-Diphosphate | trans,trans,cis-Geranylgeranyl diphosphate + 7 Isopentenyldiphosphate => 7 PPi + 7 H+ + Bactoprenyl diphosphate | cytosol | 2.5.1.31 | lpl:lp_2051 | -
Hydroxymethylglutaryl-Coa Reductase | Mevalonic acid + 2 NAD + CoA <=> 2 NADH + 2 H+ + HMG-CoA | cytosol | 1.1.1.88 | lpt:zj316_0610 | -
Atp:(R)-5-Phosphomevalonate Phosphotransferase | 5-phosphomevalonate + ATP + H+ <=> 5-diphosphomevalonate + ADP | cytosol | 2.7.4.2 | lpt:zj316_1725 | -
Atp:(R)-5-Diphosphomevalonate Carboxy-Lyase (Adding Atp; Isopentenyl-Diphosphate-Forming) | 5-diphosphomevalonate + ATP => Isopentenyldiphosphate + ADP + Phosphate + CO2 | cytosol | 4.1.1.33 | lpj:JDM1_1457 | -